One subsystem of Gut microbiome atlas model msp_0360, a genome-scale metabolic model of [Clostridium] asparagiforme == lavalense (metagenomic species pangenome msp_0360): 7 reactions.
The model file names no subsystems; reactions are grouped by the subsystem or pathway that their identifiers have in BiGG, VMH, KEGG or MetaCyc, so a group may be only a fragment of its pathway.

reaction | equation | compartment | EC | gene rule | PMID
sn-Glycero-3-phosphocholine glycerophosphohydrolase | H2O + Glycerophosphocholine → Glycerol-3-phosphate + Choline | cytosol | 3.1.4.2, 3.1.4.46 | - | -
sn-Glycero-3-phosphoethanolamine glycerophosphohydrolase | H2O + Glycerophosphoethanolamine → Glycerol-3-phosphate + Aminoethanol | cytosol | 3.1.4.2, 3.1.4.46 | - | -
Ethanolamine ammonia-lyase | Aminoethanol → NH3 + Acetaldehyde | cytosol | 4.3.1.7 | - | -
Phsophatidyl-L-serine carboxy-lyase | H+ + ps_BS → CO2 + Phosphatidylethanolamine | cytosol | 4.1.1.65 | - | -
S-Adenosyl-L-methionine:ethanolamine-phosphate N-methyltransferase | S-Adenosyl-L-methionine + Phosphoethanolamine → S-Adenosyl-homocysteine + H+ + N-Methylethanolamine phosphate | cytosol | 2.1.1.103 | - | -
S-Adenosyl-L-methionine:phosphodimethylethanolamine | S-Adenosyl-homocysteine + H+ + Phosphocholine → S-Adenosyl-L-methionine + Phosphodimethylethanolamine | cytosol | 2.1.1.103 | - | -
S-Adenosyl-L-methionine:methylethanolamine phosphate | S-Adenosyl-L-methionine + N-Methylethanolamine phosphate → S-Adenosyl-homocysteine + H+ + Phosphodimethylethanolamine | cytosol | 2.1.1.103 | - | -

Subsystem: Glycerophospholipid metabolism